EMBL GEMs Enterococcus dispar ATCC 51266: Pyrimidine metabolism
Organism: Enterococcus dispar ATCC 51266
4 reactions and 3 genes.
The model file names no subsystems; reactions are grouped by the subsystem or pathway that their identifiers have in BiGG, VMH, KEGG or MetaCyc, so a group may be only a fragment of its pathway.

reaction | equation | compartment | EC | gene rule | PMID
DCMPDA: DCMP deaminase | DCMP + H+ + H2O <=> DUMP + Ammonium | cytosol | 3.5.4.12 | RK01_RS04440 | -
PYNP1: Pyrimidine-nucleoside phosphorylase (cytosine) | Cytosine + Alpha-D-Ribose 1-phosphate => Cytidine + Phosphate | cytosol | 2.4.2.2 | RK01_RS11725 | -
ITCY: ITP:cytidine 5'-phosphotransferase | Cytidine + ITP => CMP + H+ + IDP | cytosol | 2.7.1.48 | udk | -
URIK3: Uridine kinase (ITP:Uridine) | ITP + Uridine => H+ + IDP + UMP | cytosol | 2.7.1.48 | udk | -